Phenylalanine metabolism in Geobacter metallireducens (strain GS-15 / ATCC 53774 / DSM 7210)
Subsystem of Path2Models BMID000000140926, a genome-scale metabolic model of Geobacter metallireducens (strain GS-15 / ATCC 53774 / DSM 7210). It holds 16 reactions and 30 genes.
The model assigns no subsystems; reactions are grouped by the KEGG pathway of their KEGG reaction, so a group may be only a fragment of its pathway. Arrows are two-way because the pipeline did not curate directions.

1. L-Phenylalanine:2-oxoglutarate aminotransferase, EC 2.6.1.1, 2.6.1.24, 2.6.1.42, 2.6.1.5, 2.6.1.57, 2.6.1.58, 2.6.1.60, 2.6.1.7, 2.6.1.9
   2-oxoglutarate + L-phenylalanine ⇌ keto-phenylpyruvate + L-glutamate  (intracellular)
   Genes: Gmet_0385 or Gmet_0732 or MetaCyc_GHNY_739_MONOMER
   KEGG R00694

2. L-phenylalanine:NAD+ oxidoreductase (deaminating), EC 1.4.1.20, 1.4.1.9
   H2O + NAD(+) + L-phenylalanine ⇌ H(+) + NADH(2-) + NH4(+) + keto-phenylpyruvate  (intracellular)
   Genes: Gmet_0385 or Gmet_0732
   KEGG R00688

3. (S)-3-hydroxyacyl-CoA:NAD+ oxidoreductase, EC 1.1.1.157, 1.1.1.35
   H(+) + NADH(2-) + 3-oxoadipyl-CoA(5-) ⇌ 3-hydroxyadipyl-CoA + NAD(+)  (intracellular)
   Genes: Gmet_1717 or Gmet_2072 or Gmet_2203 or Gmet_2269 or Gmet_2196 or MetaCyc_GHNY_1744_MONOMER or MetaCyc_GHNY_2241_MONOMER or MetaCyc_GHNY_2110_MONOMER or MetaCyc_GHNY_2307_MONOMER
   KEGG R06941

4. (3S)-3-hydroxyacyl-CoA hydro-lyase, EC 4.2.1.17
   H2O + 2,3-didehydroadipoyl-CoA ⇌ 3-hydroxyadipyl-CoA  (intracellular)
   Genes: Gmet_2196
   KEGG R06942

5. Phenylethylalcohol:NAD+ oxidoreductase, EC 1.1.1.1, 1.1.1.90
   H(+) + NADH(2-) + phenylacetaldehyde ⇌ 2-phenylethanol + NAD(+)  (intracellular)
   Genes: MetaCyc_GHNY_232_MONOMER or MetaCyc_GHNY_811_MONOMER or MetaCyc_GHNY_839_MONOMER or MetaCyc_GHNY_2189_MONOMER or MetaCyc_GHNY_2273_MONOMER
   KEGG R02611

6. acetaldehyde:NAD+ oxidoreductase (CoA-acetylating), EC 1.2.1.10
   H(+) + NADH(2-) + acetyl-CoA(4-) ⇌ CoA + acetaldehyde + NAD(+)  (intracellular)
   Genes: MetaCyc_GHNY_796_MONOMER or MetaCyc_GHNY_2169_MONOMER
   KEGG R00228

7. L-Phenylalanine:oxygen oxidoreductase (deaminating), EC 1.4.3.2
   H2O + dioxygen + L-phenylalanine ⇌ NH4(+) + keto-phenylpyruvate + hydrogen peroxide  (intracellular)
   Genes: Gmet_0385 or Gmet_0732
   KEGG R00689

8. L-phenylalanine:pyruvate aminotransferase, EC 2.6.1.58
   pyruvate + L-phenylalanine ⇌ keto-phenylpyruvate + L-alanine zwitterion  (intracellular)
   Genes: Gmet_0385 or Gmet_0732
   KEGG R00692

9. N-Benzoylglycine amidohydrolase, EC 3.5.1.32
   benzoate + glycine ⇌ N-benzoylglycine + H2O  (intracellular)
   Genes: Gmet_3443
   KEGG R01424

10. 2-(1,2-epoxy-1,2-dihydrophenyl)acetyl-CoA isomerase, EC 5.3.3.18
   oxepin-CoA ⇌ 2-(1,2-epoxy-1,2-dihydrophenyl)acetyl-CoA  (intracellular)
   Genes: Gmet_2224 or MetaCyc_GHNY_2109_MONOMER
   KEGG R09837

11. phenylacetyl-CoA:oxygen oxidoreductase (1,2-epoxidizing), EC 1.14.13.149
   H2O + 2-(1,2-epoxy-1,2-dihydrophenyl)acetyl-CoA + NADP(+) ⇌ H(+) + dioxygen + phenylacetyl-CoA(4-) + NADPH  (intracellular)
   KEGG R09838

12. Phenylacetate:CoA ligase, EC 6.2.1.-, 6.2.1.30
   diphosphate(3-) + AMP + phenylacetyl-CoA(4-) ⇌ CoA + ATP + phenylacetate  (intracellular)
   Genes: Gmet_0950 or Gmet_1818 or Gmet_1825 or Gmet_2007 or MetaCyc_GHNY_958_MONOMER or MetaCyc_GHNY_1846_MONOMER or MetaCyc_GHNY_1853_MONOMER
   KEGG R02539

13. R09840, EC 3.1.2.-
   H2O + phenylacetyl-CoA(4-) ⇌ H(+) + CoA + phenylacetate  (intracellular)
   Genes: Gmet_2253
   KEGG R09840

14. 2-oxepin-2(3H)-ylideneacetyl-CoA hydrolyase, EC 3.7.1.16
   H2O + oxepin-CoA ⇌ 3-oxo-5,6-dehydrosuberyl-CoA semialdehyde  (intracellular)
   KEGG R09836

15. 3-oxo-5,6-dehydrosuberyl-CoA semialdehyde:NADP+ oxidoreductase, EC 1.17.1.7
   H2O + 3-oxo-5,6-dehydrosuberyl-CoA semialdehyde + NADP(+) ⇌ 2 H(+) + 3-oxo-5,6-dehydrosuberyl-CoA + NADPH  (intracellular)
   KEGG R09820

16. R09839
   CoA + 3-oxo-5,6-dehydrosuberyl-CoA ⇌ acetyl-CoA(4-) + 2,3-didehydroadipoyl-CoA  (intracellular)
   Genes: Gmet_2224
   KEGG R09839

Genes: Gmet_0950, Gmet_1818, Gmet_1825, Gmet_2007, MetaCyc_GHNY_958_MONOMER, MetaCyc_GHNY_1846_MONOMER, MetaCyc_GHNY_1853_MONOMER, Gmet_0385, Gmet_0732, MetaCyc_GHNY_739_MONOMER, Gmet_3443, Gmet_2224, MetaCyc_GHNY_2109_MONOMER, Gmet_1717, Gmet_2072, Gmet_2203, Gmet_2269, Gmet_2196, MetaCyc_GHNY_1744_MONOMER, MetaCyc_GHNY_2241_MONOMER, MetaCyc_GHNY_2110_MONOMER, MetaCyc_GHNY_2307_MONOMER, Gmet_2253, MetaCyc_GHNY_232_MONOMER, MetaCyc_GHNY_811_MONOMER, MetaCyc_GHNY_839_MONOMER, MetaCyc_GHNY_2189_MONOMER, MetaCyc_GHNY_2273_MONOMER, MetaCyc_GHNY_796_MONOMER, MetaCyc_GHNY_2169_MONOMER